Steroid biosynthesis in Dialister sp. CAG:486 (metagenomic species pangenome msp_0426)
Subsystem of Gut microbiome atlas model msp_0426, a genome-scale metabolic model of Dialister sp. CAG:486 (metagenomic species pangenome msp_0426). It holds 3 reactions.
The model file names no subsystems; reactions are grouped by the subsystem or pathway that their identifiers have in BiGG, VMH, KEGG or MetaCyc, so a group may be only a fragment of its pathway.

1. S-Adenosyl-L-methionine:zymosterol C-methyltransferase, EC 2.1.1.41
   S-Adenosyl-L-methionine + Zymosterol → S-Adenosyl-homocysteine + H+ + Fecosterol  (cytosol)

2. rxn07312, EC 2.1.1.41
   S-Adenosyl-L-methionine + Cycloartenol → S-Adenosyl-homocysteine + H+ + 24-Methylenecycloartanol  (cytosol)

3. rxn07325, EC 1.1.1.170
   NADP + 4alpha-Methylzymosterol-4-carboxylate ⇌ NADPH + CO2 + 3-Keto-4-methylzymosterol  (cytosol)